A KEGG organism pathway
Organism: Mucilaginibacter sp. 21P (Prokaryotes > Bacteria > Bacteroidota > Mucilaginibacter)
Projected from a reference pathway through KEGG orthologs, so not all of it need apply to this organism.
Only part of this genome's gene assignments is listed here.

## Reaction sequence 1 (genes listed for only part of it)
(1) Formaldehyde => Glycerone. Reaction R01440.
(2) Glycerone => Glycerone phosphate. Reaction R01011.
(3) Glycerone phosphate <=> D-Fructose 1,6-bisphosphate. D-Fructose 1,6-bisphosphate <=> Glycerone phosphate + D-Glyceraldehyde 3-phosphate (R01068, EC 4.1.2.13). Catalysed by fructose-bisphosphate aldolase, class II: fbaA (INP83_09725).
(4) D-Fructose 1,6-bisphosphate => D-Fructose 6-phosphate. D-Fructose 1,6-bisphosphate + H2O <=> D-Fructose 6-phosphate + Orthophosphate (R00762, EC 3.1.3.11). Catalysed by fructose-1,6-bisphosphatase I: fbp (INP83_14370).

## Further reactions
  2-Phospho-D-glycerate <=> Phosphoenolpyruvate. 2-Phospho-D-glycerate <=> Phosphoenolpyruvate + H2O (R00658, EC 4.2.1.11). Catalysed by enolase 1/2/3: eno (INP83_20110).
  Acetate <=> Acetyl-CoA. ATP + Acetate + CoA <=> AMP + Diphosphate + Acetyl-CoA (R00235, EC 6.2.1.1). Catalysed by acetyl-CoA synthetase: acs (INP83_20445).
  D-Fructose 6-phosphate => D-Fructose 1,6-bisphosphate. ATP + D-Fructose 6-phosphate <=> ADP + D-Fructose 1,6-bisphosphate (R00756, EC 2.7.1.11). Catalysed by 6-phosphofructokinase 1: pfkA (INP83_03880), pfkA (INP83_18465).
  3-Phosphonooxypyruvate => O-Phospho-L-serine. O-Phospho-L-serine + 2-Oxoglutarate <=> 3-Phosphonooxypyruvate + L-Glutamate (R04173, EC 2.6.1.52). Catalysed by phosphoserine aminotransferase: serC (INP83_15005).

The pathway described above: Methane metabolism - Mucilaginibacter sp. 21P
KEGG pathway mug00680
Class: Metabolism > Energy metabolism

Methane is metabolized principally by methanotrophs and methanogens in the global carbon cycle. Methanotrophs consume methane as the only source of carbon, while methanogens produce methane as a metabolic byproduct. Methylotrophs, which are microorganisms that can obtain energy for growth by oxidizing one-carbon compounds, such as methanol and methane, are situated between methanotrophs and methanogens. Methanogens can obtain energy for growth by converting a limited number of substrates to methane under anaerobic conditions. Three types of methanogenic pathways are known: CO2 to methane, methanol to methane, and acetate to methane. Methanogens use 2-mercaptoethanesulfonate (CoM; coenzyme M) as the terminal methyl carrier in methanogenesis and have four enzymes for CoM biosynthesis. Coenzyme B-Coenzyme M heterodisulfide reductase (Hdr), requiring for the final reaction steps of methanogenic pathway, is divided into two types: cytoplasmic HdrABC in most methanogens and membrane-bound HdrED in Methanosarcina species. In methanotrophs and methyltrophs methane is oxidized to form formaldehyde, which is at the diverging point for further oxidation to CO2 for energy source and assimilation for biosynthesis. There are three pathways that convert formaldehyde to C2 or C3 compounds: serine pathway, ribulose monophosphate pathway, and xylulose monophosphate pathway. The first two pathways are found in prokaryotes and the third is found in yeast. As a special case of methylotrophs, various amines can be used as carbon sources in trimethylamine metabolism.
